Cardiolipin Biosynthesis CL(18:1(9Z)/20:2(11Z,14Z)/18:2(9Z,12Z)/20:2(11Z,14Z)) (SMP0653774)

Organism: Rattus norvegicus
Category: Metabolite Pathway / Metabolic
Propagated by homology from SMP0215218

Description
Cardiolipin (CL) is an important component of the inner mitochondrial membrane where it constitutes about 20% of the total lipid composition. It is essential for the optimal function of numerous enzymes that are involved in mitochondrial energy metabolism (Wikipedia). Cardiolipin biosynthesis occurs mainly in the mitochondria, but there also exists an alternative synthesis route for CDP-diacylglycerol that takes place in the endoplasmic reticulum. This second route may supplement this pathway. All membrane-localized enzymes are coloured dark green in the image. First, dihydroxyacetone phosphate (or glycerone phosphate) from glycolysis is used by the cytosolic enzyme glycerol-3-phosphate dehydrogenase [NAD(+)] to synthesize sn-glycerol 3-phosphate. Second, the mitochondrial outer membrane enzyme glycerol-3-phosphate acyltransferase esterifies an acyl-group to the sn-1 position of sn-glycerol 3-phosphate to form 1-acyl-sn-glycerol 3-phosphate (lysophosphatidic acid or LPA). Third, the enzyme 1-acyl-sn-glycerol-3-phosphate acyltransferase converts LPA into phosphatidic acid (PA or 1,2-diacyl-sn-glycerol 3-phosphate) by esterifying an acyl-group to the sn-2 position of the glycerol backbone. PA is then transferred to the inner mitochondrial membrane to continue cardiolipin synthesis. Fourth, magnesium-dependent phosphatidate cytidylyltransferase catalyzes the conversion of PA into CDP-diacylglycerol. Fifth, CDP-diacylglycerol--glycerol-3-phosphate 3-phosphatidyltransferase synthesizes phosphatidylglycerophosphate (PGP). Sixth, phosphatidylglycerophosphatase and protein-tyrosine phosphatase dephosphorylates PGP to form phosphatidylglycerol (PG). Last, cardiolipin synthase catalyzes the synthesis of cardiolipin by transferring a phosphatidyl group from a second CDP-diacylglycerol to PG. It requires a divalent metal cation cofactor.

References
PMID 15057822, PMID 22673903, PMID 15489334, PMID 15632090